# DNA replication - Burkholderia thailandensis 2002721723
KEGG pathway btq03030
Organism: Burkholderia thailandensis 2002721723 (Prokaryotes > Bacteria > Betaproteobacteria > Burkholderia)
Genes are placed on KEGG's reference pathway by orthology. The organism may not use every step.
Class: Genetic Information Processing > Replication and repair

Genes
* dnaQ (BTQ_1228): DNA polymerase III, epsilon subunit [K02342; EC 2.7.7.7]
* BTQ_2325: exonuclease, DNA polymerase III, epsilon subunit family domain protein [K02342; EC 2.7.7.7]
* dnaE (BTQ_1006): DNA polymerase III, alpha subunit [K02337; EC 2.7.7.7]
* dnaX (BTQ_1700): DNA polymerase III, subunit gamma and tau [K02343; EC 2.7.7.7]
* holB (BTQ_1760): DNA polymerase III, delta' subunit [K02341; EC 2.7.7.7]
* BTQ_842: DNA polymerase III chi subunit, HolC family protein [K02339; EC 2.7.7.7]
* dnaN (BTQ_3181): DNA polymerase III, beta subunit [K02338; EC 2.7.7.7]
* dnaB (BTQ_1735): replicative DNA helicase [K02314; EC 5.6.2.3]
* dnaG (BTQ_3913): DNA primase [K02316; EC 2.7.7.101]
* ssb (BTQ_521): single-stranded DNA-binding protein [K03111]
* BTQ_1229: RNase H family protein [K03469; EC 3.1.26.4]
* BTQ_1869: ribonuclease HII family protein [K03470; EC 3.1.26.4]
* polA (BTQ_3899): DNA polymerase I family protein [K02335; EC 2.7.7.7]
* ligA (BTQ_1888): DNA ligase, NAD-dependent [K01972; EC 6.5.1.2]
